Histidine Biosynthesis in Flavobacterium johnsoniae UW101
Subsystem of Flavobacterium_johnsonia_johnsoniae_UW101_SEED_model (yw595/SEED), a genome-scale metabolic model of Flavobacterium johnsoniae UW101. It holds 9 reactions and 8 genes.

1. 5-Amino-2-oxopentanoate:2-oxoglutarate aminotransferase (rxn02320), EC 2.6.1.9
   2-Oxoglutarate + L-histidinol-phosphate <=> L-Glutamate + imidazole acetol-phosphate  (cytosol)
   Genes: (peg.216) or (peg.2859)

2. L-Histidinol-phosphate phosphohydrolase (rxn02160), EC 3.1.3.15
   H2O + L-histidinol-phosphate => Phosphate + H+ + L-Histidinol  (cytosol)
   Genes: peg.2858

3. L-Histidinol:NAD+ oxidoreductase (rxn02159), EC 1.1.1.23
   NAD + L-Histidinol <=> NADH + H+ + L-Histidinal  (cytosol)
   Genes: peg.2860

4. L-Histidinal:NAD+ oxidoreductase (rxn00863), EC 1.1.1.23
   H2O + NAD + L-Histidinal <=> NADH + 2 H+ + L-Histidine  (cytosol)
   Genes: peg.2860

5. 1-(5-Phospho-D-ribosyl)-ATP:pyrophosphate phosphoribosyl-transferase (rxn00789), EC 2.4.2.17
   ATP + PRPP => PPi + Phosphoribosyl-ATP  (cytosol)
   Genes: peg.2861

6. Phosphoribosyl-ATP pyrophosphohydrolase (rxn02834), EC 3.6.1.31
   H2O + Phosphoribosyl-ATP => PPi + Phosphoribosyl-AMP  (cytosol)
   Genes: peg.2854

7. 1-(5-phospho-D-ribosyl)-AMP 1,6-hydrolase (rxn02835), EC 3.5.4.19
   H2O + Phosphoribosyl-AMP <=> phosphoribosylformiminoaicar-phosphate  (cytosol)
   Genes: peg.2854

8. Imidazole-glycerol-3-phosphate synthase (rxn03135), EC 2.4.2.-, 4.1.3.-, 4.3.2.10
   L-Glutamine + phosphoribulosylformimino-AICAR-phosphate => L-Glutamate + H+ + D-erythro-imidazol-glycerol-phosphate + AICAR  (cytosol)
   Genes: peg.2855 and peg.2857

9. D-erythro-1-(Imidazol-4-yl)glycerol 3-phosphate hydro-lyase (rxn02473), EC 4.2.1.19
   D-erythro-imidazol-glycerol-phosphate => H2O + imidazole acetol-phosphate  (cytosol)
   Genes: peg.2858